Organism: Mus musculus
Category: Metabolic
Propagated by homology from PW036783

Description:
A triglyceride (TG, triacylglycerol, TAG, or triacylglyceride) is an ester derived from glycerol and three fatty acids. Triglycerides are the main constituents of body fat in humans and other animals, as well as vegetable fat. They are also present in the blood to enable the bidirectional transference of adipose fat and blood glucose from the liver, and are a major component of human skin oils. (Wikipedia) De novo biosynthesis of triglycerides is also known as the phosphatidic acid pathway, and it is mainly associated with the liver and adipose tissue. All membrane-localized enzymes are coloured dark green in the image. First, dihydroxyacetone phosphate (or glycerone phosphate) from glycolysis is used by the cytosolic enzyme glycerol-3-phosphate dehydrogenase [NAD(+)] to synthesize sn-glycerol 3-phosphate. Second, the mitochondrial outer membrane enzyme glycerol-3-phosphate acyltransferase esterifies an acyl-group to the sn-1 position of sn-glycerol 3-phosphate to form 1-acyl-sn-glycerol 3-phosphate (lysophosphatidic acid or LPA). The next three steps are localized to the endoplasmic reticulum membrane. The enzyme 1-acyl-sn-glycerol-3-phosphate acyltransferase converts LPA into phosphatidic acid (1,2-diacyl-sn-glycerol 3-phosphate) by esterifying an acyl-group to the sn-2 position of the glycerol backbone. Next, magnesium-dependent phosphatidate phosphatase catalyzes the conversion of phosphatidic acid into diacylglycerol. Last, the enzyme diacylglycerol O-acyltransferase synthesizes triacylglycerol from diacylglycerol and a fatty acyl-CoA.

Reactions among these elements:
1. Dihydroxyacetone phosphate + NADH => Glycerol 3-phosphate + NAD; catalyst: Glycerol-3-phosphate dehydrogenase [NAD(+)], cytoplasmic (Gpd1)
2. Heneicosanoyl-CoA + Glycerol 3-phosphate => Coenzyme A + LysoPA(21:0/0:0); catalyst: Glycerol-3-phosphate acyltransferase (Gpam)
3. LysoPA(21:0/0:0) + Isononadecanoyl-CoA => Coenzyme A + PA(21:0/i-19:0); catalyst: 1-Acyl-sn-glycerol-3-phosphate acyltransferase (Agpat2)
4. PA(21:0/i-19:0) + Water => DG(21:0/i-19:0/0:0) + Phosphate; catalyst: Phosphatidate phosphatase (Lpin1)
5. DG(21:0/i-19:0/0:0) + Anteisoheneicosanoyl-CoA => TG(21:0/i-19:0/a-21:0) + Coenzyme A; catalyst: Diacylglycerol O-acyltransferase

Proteins:
Glycerol-3-phosphate dehydrogenase [NAD(+)], cytoplasmic (Gpd1, P13707); Glycerol-3-phosphate dehydrogenase [NAD(+)], cytoplasmic (Gpd1, Q5DTS5); Glycerol-3-phosphate acyltransferase; 1-acyl-sn-glycerol-3-phosphate acyltransferase

Genes in the diagram:
Gpam, Agpat1, Lpin1, Dgat1

Metabolites:
Anteisoheneicosanoyl-CoA; Coenzyme A; DG(21:0/i-19:0/0:0); Dihydroxyacetone phosphate; Glycerol 3-phosphate; Heneicosanoyl-CoA; Hydrogen Ion; Isononadecanoyl-CoA; LysoPA(21:0/0:0); NAD; NADH; PA(21:0/i-19:0); Phosphate; TG(21:0/i-19:0/a-21:0); Water

Pathway: De Novo Triacylglycerol Biosynthesis TG(21:0/i-19:0/a-21:0) (PW143583)